Biosynthesis of siderophore group nonribosomal peptides in Yersinia pestis KIM10+
Subsystem of Path2Models BMID000000141802, a genome-scale metabolic model of Yersinia pestis KIM10+. It holds 2 reactions and 2 genes.
The model assigns no subsystems; reactions are grouped by the KEGG pathway of their KEGG reaction, so a group may be only a fragment of its pathway. Arrows are two-way because the pipeline did not curate directions.

- chorismate(2-) <=> isochorismate(2-) in the intracellular. chorismate hydroxymutase (EC 5.4.4.2, 5.4.99.6), encoded by y1659 or y2394.
- pyruvate + salicylate <=> isochorismate(2-) in the intracellular. isochorismate pyruvate-lyase (salicylate-forming) (EC 4.2.99.21), encoded by y2394.